A KEGG organism pathway
Organism: Bacillus sp. LM 4-2 (Prokaryotes > Bacteria > Bacilli > Bacillus)
Derived from the reference map by orthology, which does not show that the pathway is active here.

[Reactions]
- L-Methionine => S-Adenosyl-L-methionine. Orthophosphate + Diphosphate + S-Adenosyl-L-methionine <=> ATP + L-Methionine + H2O (R00177, EC 2.5.1.6). Catalysed by S-adenosylmethionine synthetase: BsLM_3041.
- 3-Dehydroshikimate => 3,5-Dehydroshikimate. 3-Dehydroshikimate + NADP+ <=> 3,5-Dehydroshikimate + NADPH + H+ (R12885, EC 1.1.1.25). Catalysed by shikimate dehydrogenase: BsLM_2526.

This pathway is Biosynthesis of various plant secondary metabolites - Bacillus sp. LM 4-2.
KEGG pathway balm00999
Class: Metabolism > Biosynthesis of other secondary metabolites
